# Metabolic pathways - Shewanella sediminis (part 9 of 9)
KEGG pathway sse01100
Organism: Shewanella sediminis (Prokaryotes > Bacteria > other Gammaproteobacteria > Shewanella)
Projected from a reference pathway through KEGG orthologs, so not all of it need apply to this organism.

[Further reactions]
Nitrile <=> Ammonia. Nitrile + 2 H2O <=> Carboxylate + Ammonia (R00540, EC 3.5.5.1). Catalysed by nitrilase: Ssed_0525.
L-Asparagine <=> L-Aspartate. ATP + L-Aspartate + L-Glutamine + H2O <=> AMP + Diphosphate + L-Asparagine + L-Glutamate (R00578, EC 6.3.5.4). Catalysed by asparagine synthase (glutamine-hydrolysing): Ssed_1838.
ITP <=> IDP. ITP + H2O <=> IDP + Orthophosphate (R00719, EC 3.6.1.73). Catalysed by inosine/xanthosine triphosphatase: Ssed_0857.
ITP <=> IMP. ITP + H2O <=> IMP + Diphosphate (R00720, EC 3.6.1.66). Catalysed by XTP/dITP diphosphohydrolase: Ssed_1227; nucleoside triphosphate diphosphatase: Ssed_1288.
ITP <=> IDP. ATP + IDP <=> ADP + ITP (R00722, EC 2.7.4.6). Catalysed by nucleoside-diphosphate kinase: Ssed_2862.
Ethanol <=> Acetaldehyde. Ethanol + NAD+ <=> Acetaldehyde + NADH + H+ (R00754, EC 1.1.1.1). Catalysed by S-(hydroxymethyl)glutathione dehydrogenase / alcohol dehydrogenase: Ssed_4227; acetaldehyde dehydrogenase / alcohol dehydrogenase: Ssed_2349; alcohol dehydrogenase: Ssed_1258, Ssed_4231.
D-Ribose <=> D-Ribose 5-phosphate. ATP + D-Ribose <=> ADP + D-Ribose 5-phosphate (R01051, EC 2.7.1.15). Catalysed by ribokinase: Ssed_1048, Ssed_1124.
ADP-ribose <=> D-Ribose 5-phosphate. ADP-ribose + H2O <=> AMP + D-Ribose 5-phosphate (R01054, EC 3.6.1.13, 3.6.1.-). Catalysed by ADP-ribose diphosphatase: Ssed_0775; ADP compounds hydrolase: Ssed_4346.
Butanal <=> Butanoyl-CoA. Butanal + CoA + NAD+ <=> Butanoyl-CoA + NADH + H+ (R01172, EC 1.2.1.10). Catalysed by acetaldehyde dehydrogenase / alcohol dehydrogenase: Ssed_2349.
O-Acetyl-L-homoserine <=> L-Homocysteine. O-Acetyl-L-homoserine + Hydrogen sulfide <=> L-Homocysteine + Acetate (R01287, EC 2.5.1.49). Catalysed by O-acetylhomoserine (thiol)-lyase: Ssed_3283.
5-Methylcytosine <=> Thymine. 5-Methylcytosine + H2O <=> Thymine + Ammonia (R01411, EC 3.5.4.1). Catalysed by cytosine/creatinine deaminase: Ssed_2803.
Cob(I)alamin <=> Cobamide coenzyme. ATP + Cob(I)alamin <=> Triphosphate + Cobamide coenzyme (R01492, EC 2.5.1.17). Catalysed by cob(I)alamin adenosyltransferase: Ssed_2154, Ssed_3730.
Deoxycytidine <=> dCMP. dCMP + H2O <=> Deoxycytidine + Orthophosphate (R01664, EC 3.1.3.5, 3.1.3.89, 3.1.3.-). Catalysed by 5'-nucleotidase: Ssed_1427, Ssed_2772; 5'-nucleotidase: Ssed_1840; 5'/3'-nucleotidase: Ssed_1295; 5'-deoxynucleotidase: Ssed_2345; pyrimidine 5'-nucleotidase: Ssed_2354; 5'-nucleotidase / UDP-sugar diphosphatase: Ssed_1926, Ssed_2669.
Pyridoxal <=> Pyridoxamine. Pyridoxamine + H2O + Oxygen <=> Pyridoxal + Ammonia + Hydrogen peroxide (R01710, EC 1.4.3.5). Catalysed by pyridoxamine 5'-phosphate oxidase: Ssed_2606.
Pyridoxal <=> Pyridoxine. Pyridoxine + Oxygen <=> Pyridoxal + Hydrogen peroxide (R01711, EC 1.4.3.5). Catalysed by pyridoxamine 5'-phosphate oxidase: Ssed_2606.
(R)-S-Lactoylglutathione <=> (R)-Lactate. (R)-S-Lactoylglutathione + H2O <=> Glutathione + (R)-Lactate (R01736, EC 3.1.2.6). Catalysed by hydroxyacylglutathione hydrolase: Ssed_1662, Ssed_1989.
2-Keto-D-gluconic acid <=> D-Gluconic acid. D-Gluconic acid + FAD <=> 2-Keto-D-gluconic acid + FADH2 (R01741, EC 1.1.99.3). Catalysed by gluconate 2-dehydrogenase gamma chain: Ssed_3543.
O-Acetyl-L-homoserine <=> L-Homoserine. Acetyl-CoA + L-Homoserine <=> CoA + O-Acetyl-L-homoserine (R01776, EC 2.3.1.31). Catalysed by homoserine O-succinyltransferase/O-acetyltransferase: Ssed_1472.
D-Glucosamine <=> D-Glucosamine 6-phosphate. ATP + D-Glucosamine <=> ADP + D-Glucosamine 6-phosphate (R01961, EC 2.7.1.8). Catalysed by glucosamine kinase: Ssed_1212.
O-Acetyl-L-homoserine <=> L-Homocysteine. O-Acetyl-L-homoserine + Thiosulfate + Thioredoxin + H+ <=> L-Homocysteine + Sulfite + Thioredoxin disulfide + Acetate (R02026). Catalysed by cystathionine gamma-synthase: Ssed_4041; O-acetylhomoserine (thiol)-lyase: Ssed_3283.
Mannitol <=> D-Mannitol 1-phosphate. D-Mannitol 1-phosphate + H2O <=> Mannitol + Orthophosphate (R02167, EC 3.1.3.22). Catalysed by mannitol-1-/sugar-/sorbitol-6-/2-deoxyglucose-6-phosphatase: Ssed_0437.
Arachidonate <=> Phosphatidylcholine. Phosphatidylcholine + H2O <=> 1-Acyl-sn-glycero-3-phosphocholine + Arachidonate (R01317, EC 3.1.1.4). Catalysed by phospholipase A1/A2: Ssed_0681.
Nicotinamide-beta-riboside <=> Nicotinamide. Nicotinamide-beta-riboside + Orthophosphate <=> Nicotinamide + alpha-D-Ribose 1-phosphate (R02294, EC 2.4.2.1). Catalysed by purine-nucleoside phosphorylase: Ssed_1995; purine-nucleoside phosphorylase: Ssed_1925, Ssed_3271, Ssed_3375, Ssed_3612, Ssed_3682.
Nicotinamide-beta-riboside <=> Nicotinamide D-ribonucleotide. Nicotinamide D-ribonucleotide + H2O <=> Nicotinamide-beta-riboside + Orthophosphate (R02323, EC 3.1.3.5). Catalysed by 5'-nucleotidase: Ssed_1427, Ssed_2772; 5'-nucleotidase: Ssed_1840; 5'/3'-nucleotidase: Ssed_1295; 5'-nucleotidase / UDP-sugar diphosphatase: Ssed_1926, Ssed_2669.
Nicotinamide D-ribonucleotide <=> NAD+. NAD+ + H2O <=> AMP + Nicotinamide D-ribonucleotide (R00103, EC 3.6.1.9). Catalysed by nucleoside triphosphate diphosphatase: Ssed_1288.
Nicotinamide D-ribonucleotide <=> NAD+. ATP + Nicotinamide D-ribonucleotide <=> Diphosphate + NAD+ (R00137, EC 2.7.7.18). Catalysed by nicotinate-nucleotide adenylyltransferase: Ssed_3482.
Nicotinamide D-ribonucleotide <=> Nicotinate D-ribonucleotide. Nicotinamide D-ribonucleotide + H2O <=> Nicotinate D-ribonucleotide + Ammonia (R02322, EC 3.5.1.42). Catalysed by nicotinamide-nucleotide amidase: Ssed_4280.
Deoxycytidine <=> Deoxyuridine. Deoxycytidine + H2O <=> Deoxyuridine + Ammonia (R02485, EC 3.5.4.5). Catalysed by cytidine deaminase: Ssed_2618.
Deoxyuridine <=> dUMP. ATP + Deoxyuridine <=> ADP + dUMP (R02099, EC 2.7.1.21). Catalysed by thymidine kinase: Ssed_1449.
Deoxyuridine <=> dUMP. dUMP + H2O <=> Deoxyuridine + Orthophosphate (R02102, EC 3.1.3.5, 3.1.3.89, 3.1.3.-). Catalysed by 5'-nucleotidase: Ssed_1427, Ssed_2772; 5'-nucleotidase: Ssed_1840; 5'/3'-nucleotidase: Ssed_1295; 5'-deoxynucleotidase: Ssed_2345; pyrimidine 5'-nucleotidase: Ssed_2354; 5'-nucleotidase / UDP-sugar diphosphatase: Ssed_1926, Ssed_2669.
Deoxyuridine <=> Uracil. Deoxyuridine + Orthophosphate <=> Uracil + 2-Deoxy-D-ribose 1-phosphate (R02484, EC 2.4.2.3, 2.4.2.4, 2.4.2.1). Catalysed by uridine phosphorylase: Ssed_0461, Ssed_2504, Ssed_3654; thymidine phosphorylase: Ssed_3377; purine-nucleoside phosphorylase: Ssed_1995; purine-nucleoside phosphorylase: Ssed_1925, Ssed_3271, Ssed_3375, Ssed_3612, Ssed_3682.
(R)-S-Lactoylglutathione <=> Methylglyoxal. (R)-S-Lactoylglutathione <=> Glutathione + Methylglyoxal (R02530, EC 4.4.1.5). Catalysed by lactoylglutathione lyase: Ssed_2037, Ssed_2709.
beta-D-Fructose 6-phosphate <=> alpha-D-Glucose 6-phosphate. alpha-D-Glucose 6-phosphate <=> beta-D-Fructose 6-phosphate (R02740, EC 5.3.1.9). Catalysed by glucose-6-phosphate isomerase: Ssed_1184.
2-Deoxy-D-ribose 1-phosphate <=> 2-Deoxy-D-ribose 5-phosphate (R02749, EC 5.4.2.7). Catalysed by phosphopentomutase: Ssed_3376.
2-Deoxy-D-ribose 5-phosphate <=> D-Glyceraldehyde 3-phosphate. 2-Deoxy-D-ribose 5-phosphate <=> D-Glyceraldehyde 3-phosphate + Acetaldehyde (R01066, EC 4.1.2.4). Catalysed by deoxyribose-phosphate aldolase: Ssed_3378.
2-Deoxy-D-ribose 5-phosphate <=> Deoxyribose. 2-Deoxy-D-ribose 5-phosphate + ADP <=> Deoxyribose + ATP (R02750, EC 2.7.1.15). Catalysed by ribokinase: Ssed_1048, Ssed_1124.
3-Oxoacyl-[acyl-carrier protein] <=> (3R)-3-Hydroxyacyl-[acyl-carrier protein]. (3R)-3-Hydroxyacyl-[acyl-carrier protein] + NADP+ <=> 3-Oxoacyl-[acyl-carrier protein] + NADPH + H+ (R02767, EC 1.1.1.100). Catalysed by 3-oxoacyl-[acyl-carrier protein] reductase: Ssed_0311, Ssed_1479, Ssed_2624, Ssed_3534.
(3R)-3-Hydroxyacyl-[acyl-carrier protein] <=> trans-2,3-Dehydroacyl-[acyl-carrier protein]. (3R)-3-Hydroxyacyl-[acyl-carrier protein] <=> trans-2,3-Dehydroacyl-[acyl-carrier protein] + H2O (R10208, EC 4.2.1.59). Catalysed by 3-hydroxyacyl-[acyl-carrier protein] dehydratase / trans-2-decenoyl-[acyl-carrier protein] isomerase: Ssed_2468; 3-hydroxyacyl-[acyl-carrier-protein] dehydratase: Ssed_3150.
UDP-N-acetylmuramoyl-L-alanine <=> UDP-N-acetylmuramoyl-L-alanyl-D-glutamate. ATP + UDP-N-acetylmuramoyl-L-alanine + D-Glutamate <=> ADP + Orthophosphate + UDP-N-acetylmuramoyl-L-alanyl-D-glutamate (R02783, EC 6.3.2.9). Catalysed by UDP-N-acetylmuramoylalanine--D-glutamate ligase: Ssed_0408.
UDP-N-acetylmuramoyl-L-alanyl-gamma-D-glutamyl-L-lysine <=> UDPMurNAc(oyl-L-Ala-D-gamma-Glu-L-Lys-D-Ala-D-Ala). ATP + UDP-N-acetylmuramoyl-L-alanyl-gamma-D-glutamyl-L-lysine + D-Alanyl-D-alanine <=> ADP + Orthophosphate + UDPMurNAc(oyl-L-Ala-D-gamma-Glu-L-Lys-D-Ala-D-Ala) (R04573, EC 6.3.2.10). Catalysed by UDP-N-acetylmuramoyl-tripeptide--D-alanyl-D-alanine ligase: Ssed_0406.
UDPMurNAc(oyl-L-Ala-D-gamma-Glu-L-Lys-D-Ala-D-Ala) <=> MurAc(oyl-L-Ala-D-gamma-Glu-L-Lys-D-Ala-D-Ala)-diphospho-undecaprenol. UDPMurNAc(oyl-L-Ala-D-gamma-Glu-L-Lys-D-Ala-D-Ala) + di-trans,poly-cis-Undecaprenyl phosphate <=> UMP + MurAc(oyl-L-Ala-D-gamma-Glu-L-Lys-D-Ala-D-Ala)-diphospho-undecaprenol (R05629, EC 2.7.8.13). Catalysed by phospho-N-acetylmuramoyl-pentapeptide-transferase: Ssed_0407.
MurAc(oyl-L-Ala-D-gamma-Glu-L-Lys-D-Ala-D-Ala)-diphospho-undecaprenol <=> Undecaprenyl-diphospho-N-acetylmuramoyl-(N-acetylglucosamine)-L-alanyl-gamma-D-glutamyl-L-lysyl-D-alanyl-D-alanine. MurAc(oyl-L-Ala-D-gamma-Glu-L-Lys-D-Ala-D-Ala)-diphospho-undecaprenol + UDP-N-acetyl-alpha-D-glucosamine <=> Undecaprenyl-diphospho-N-acetylmuramoyl-(N-acetylglucosamine)-L-alanyl-gamma-D-glutamyl-L-lysyl-D-alanyl-D-alanine + UDP (R05662, EC 2.4.1.227). Catalysed by UDP-N-acetylglucosamine--N-acetylmuramyl-(pentapeptide) pyrophosphoryl-undecaprenol N-acetylglucosamine transferase: Ssed_0410.
XTP <=> Xanthosine 5'-phosphate. XTP + H2O <=> Xanthosine 5'-phosphate + Diphosphate (R02720, EC 3.6.1.66). Catalysed by XTP/dITP diphosphohydrolase: Ssed_1227.
Pantetheine <=> Pantetheine 4'-phosphate. ATP + Pantetheine <=> ADP + Pantetheine 4'-phosphate (R02971, EC 2.7.1.33). Catalysed by type I pantothenate kinase: Ssed_4333.
Leukotriene B4 <=> Leukotriene A4. Leukotriene A4 + H2O <=> Leukotriene B4 (R03057, EC 3.3.2.6). Catalysed by leukotriene-A4 hydrolase: Ssed_3299.
UDP-N-acetylmuramoyl-L-alanine <=> UDP-N-acetylmuramate. ATP + UDP-N-acetylmuramate + L-Alanine <=> ADP + Orthophosphate + UDP-N-acetylmuramoyl-L-alanine (R03193, EC 6.3.2.8). Catalysed by UDP-N-acetylmuramate--alanine ligase: Ssed_0411.
O-Acetyl-L-homoserine <=> L-Cystathionine. O-Acetyl-L-homoserine + L-Cysteine <=> L-Cystathionine + Acetate (R03217, EC 2.5.1.48). Catalysed by cystathionine gamma-synthase: Ssed_4041.
Pseudouridine <=> Pseudouridine 5'-phosphate. ATP + Pseudouridine <=> ADP + Pseudouridine 5'-phosphate (R03315, EC 2.7.1.83). Catalysed by pseudouridine kinase: Ssed_1351.
2',3'-Cyclic AMP <=> 3'-AMP. 2',3'-Cyclic AMP + H2O <=> 3'-AMP (R03537, EC 3.1.4.16). Catalysed by 2',3'-cyclic-nucleotide 2'-phosphodiesterase / 3'-nucleotidase: Ssed_2694.
3'-AMP <=> Adenosine. 3'-AMP + H2O <=> Adenosine + Orthophosphate (R01562, EC 3.1.3.6). Catalysed by 2',3'-cyclic-nucleotide 2'-phosphodiesterase / 3'-nucleotidase: Ssed_2694; 5'/3'-nucleotidase: Ssed_1295.
2',3'-Cyclic UMP <=> 3'-UMP. 2',3'-Cyclic UMP + H2O <=> 3'-UMP (R03538, EC 3.1.4.16). Catalysed by 2',3'-cyclic-nucleotide 2'-phosphodiesterase / 3'-nucleotidase: Ssed_2694.
3'-UMP <=> Uridine. 3'-UMP + H2O <=> Uridine + Orthophosphate (R01877, EC 3.1.3.6). Catalysed by 2',3'-cyclic-nucleotide 2'-phosphodiesterase / 3'-nucleotidase: Ssed_2694; 5'/3'-nucleotidase: Ssed_1295.
Carbamate <=> Carbamoyl phosphate. ATP + Carbamate <=> ADP + Carbamoyl phosphate (R01395, EC 6.3.5.5). Catalysed by carbamoyl-phosphate synthase large subunit: Ssed_3403; carbamoyl-phosphate synthase small subunit: Ssed_3404.
L-Selenocysteine <=> L-Alanine + Hydrogen selenide. L-Selenocysteine + Reduced acceptor <=> Hydrogen selenide + L-Alanine + Acceptor (R03599, EC 4.4.1.16). Catalysed by cysteine desulfurase / selenocysteine lyase: Ssed_0854.
Hydrogen selenide <=> Selenophosphoric acid. ATP + Hydrogen selenide + H2O <=> AMP + Selenophosphoric acid + Orthophosphate (R03595, EC 2.7.9.3). Catalysed by selenide, water dikinase: Ssed_4341.
Linoleate <=> Phosphatidylcholine. Phosphatidylcholine + H2O <=> 1-Acyl-sn-glycero-3-phosphocholine + Linoleate (R07064, EC 3.1.1.4). Catalysed by phospholipase A1/A2: Ssed_0681.
Glutaminyl-tRNA <=> L-Glutamine. ATP + L-Glutamine + tRNA(Gln) <=> AMP + Diphosphate + Glutaminyl-tRNA (R03652, EC 6.1.1.18). Catalysed by glutaminyl-tRNA synthetase: Ssed_1533.
2',3'-Cyclic CMP <=> 3'-CMP. 2',3'-Cyclic CMP + H2O <=> 3'-CMP (R03929, EC 3.1.4.16). Catalysed by 2',3'-cyclic-nucleotide 2'-phosphodiesterase / 3'-nucleotidase: Ssed_2694.
3'-CMP <=> Cytidine. 3'-CMP + H2O <=> Cytidine + Orthophosphate (R02370, EC 3.1.3.6). Catalysed by 2',3'-cyclic-nucleotide 2'-phosphodiesterase / 3'-nucleotidase: Ssed_2694; 5'/3'-nucleotidase: Ssed_1295.
3-Hydroxyisovaleryl-CoA <=> 3-Methylcrotonyl-CoA. 3-Hydroxyisovaleryl-CoA <=> 3-Methylcrotonyl-CoA + H2O (R04137, EC 4.2.1.17). Catalysed by 3-hydroxyacyl-CoA dehydrogenase / enoyl-CoA hydratase / 3-hydroxybutyryl-CoA epimerase: Ssed_1629; 3-hydroxyacyl-CoA dehydrogenase / enoyl-CoA hydratase / 3-hydroxybutyryl-CoA epimerase / enoyl-CoA isomerase: Ssed_0023.
Globoside <=> alpha-D-Galactosyl-(1->4)-beta-D-galactosyl-(1->4)-beta-D-glucosyl-(1<->1)-ceramide. alpha-D-Galactosyl-(1->4)-beta-D-galactosyl-(1->4)-beta-D-glucosyl-(1<->1)-ceramide + N-Acetyl-D-galactosamine <=> Globoside + H2O (R04184, EC 3.2.1.52). Catalysed by hexosaminidase: Ssed_1211.
(2S,3S)-3-Hydroxy-2-methylbutanoyl-CoA <=> 2-Methylacetoacetyl-CoA. (2S,3S)-3-Hydroxy-2-methylbutanoyl-CoA + NAD+ <=> 2-Methylacetoacetyl-CoA + NADH + H+ (R04203, EC 1.1.1.35). Catalysed by 3-hydroxyacyl-CoA dehydrogenase / enoyl-CoA hydratase / 3-hydroxybutyryl-CoA epimerase: Ssed_1629; 3-hydroxyacyl-CoA dehydrogenase / enoyl-CoA hydratase / 3-hydroxybutyryl-CoA epimerase / enoyl-CoA isomerase: Ssed_0023.
(2S,3S)-3-Hydroxy-2-methylbutanoyl-CoA <=> 2-Methylbut-2-enoyl-CoA. (2S,3S)-3-Hydroxy-2-methylbutanoyl-CoA <=> 2-Methylbut-2-enoyl-CoA + H2O (R04204, EC 4.2.1.17). Catalysed by 3-hydroxyacyl-CoA dehydrogenase / enoyl-CoA hydratase / 3-hydroxybutyryl-CoA epimerase: Ssed_1629; 3-hydroxyacyl-CoA dehydrogenase / enoyl-CoA hydratase / 3-hydroxybutyryl-CoA epimerase / enoyl-CoA isomerase: Ssed_0023.
2-Methylbut-2-enoyl-CoA <=> (S)-2-Methylbutanoyl-CoA. (S)-2-Methylbutanoyl-CoA + Acceptor <=> 2-Methylbut-2-enoyl-CoA + Reduced acceptor (R03172, EC 1.3.8.7). Catalysed by acyl-CoA dehydrogenase: Ssed_3347.
N-Acetyl-D-galactosaminyl-(N-acetylneuraminyl)-D-galactosyl-D-glucosylceramide <=> GM3. N-Acetyl-D-galactosaminyl-(N-acetylneuraminyl)-D-galactosyl-D-glucosylceramide + H2O <=> GM3 + N-Acetyl-D-galactosamine (R04586, EC 3.2.1.52). Catalysed by hexosaminidase: Ssed_1211.
L-Selenocysteine <=> L-Selenocystathionine. O-Phosphorylhomoserine + L-Selenocysteine <=> L-Selenocystathionine + Orthophosphate (R04944, EC 2.5.1.48). Catalysed by cystathionine gamma-synthase: Ssed_4041.
L-Selenocystathionine <=> Selenohomocysteine. L-Selenocystathionine + H2O <=> Selenohomocysteine + Ammonia + Pyruvate (R04941, EC 4.4.1.13). Catalysed by cysteine-S-conjugate beta-lyase: Ssed_2496.
Selenohomocysteine <=> L-Selenomethionine. Selenohomocysteine + 5-Methyltetrahydropteroyltri-L-glutamate <=> L-Selenomethionine + Tetrahydropteroyltri-L-glutamate (R09365, EC 2.1.1.13, 2.1.1.14). Catalysed by 5-methyltetrahydrofolate--homocysteine methyltransferase: Ssed_3739; 5-methyltetrahydropteroyltriglutamate--homocysteine methyltransferase: Ssed_3555.
L-Selenomethionine <=> Methaneselenol. L-Selenomethionine + H2O <=> Methaneselenol + Ammonia + 2-Oxobutanoate (R04770, EC 4.4.1.11). Catalysed by methionine-gamma-lyase: Ssed_1559.
L-Selenomethionine <=> Selenomethionyl-tRNA(Met). ATP + L-Selenomethionine + tRNA(Met) <=> AMP + Diphosphate + Selenomethionyl-tRNA(Met) (R04773, EC 6.1.1.10). Catalysed by methionyl-tRNA synthetase: Ssed_2653.
L-Selenocysteine <=> L-Selenocystathionine. O-Succinyl-L-homoserine + L-Selenocysteine <=> L-Selenocystathionine + Succinate (R04946, EC 2.5.1.48). Catalysed by cystathionine gamma-synthase: Ssed_4041.
GA2 <=> Lactosylceramide. GA2 + H2O <=> Lactosylceramide + N-Acetyl-D-galactosamine (R03492, EC 3.2.1.52). Catalysed by hexosaminidase: Ssed_1211.
2',3'-Cyclic GMP <=> Guanosine 3'-phosphate. 2',3'-Cyclic GMP + H2O <=> Guanosine 3'-phosphate (R05135, EC 3.1.4.16). Catalysed by 2',3'-cyclic-nucleotide 2'-phosphodiesterase / 3'-nucleotidase: Ssed_2694.
Guanosine 3'-phosphate <=> Guanosine. Guanosine 3'-phosphate + H2O <=> Guanosine + Orthophosphate (R02148, EC 3.1.3.6). Catalysed by 2',3'-cyclic-nucleotide 2'-phosphodiesterase / 3'-nucleotidase: Ssed_2694; 5'/3'-nucleotidase: Ssed_1295.
trans-3-Chloroallyl aldehyde <=> trans-3-Chloro-2-propene-1-ol. trans-3-Chloro-2-propene-1-ol + NAD+ <=> trans-3-Chloroallyl aldehyde + NADH + H+ (R05233, EC 1.1.1.1). Catalysed by S-(hydroxymethyl)glutathione dehydrogenase / alcohol dehydrogenase: Ssed_4227; acetaldehyde dehydrogenase / alcohol dehydrogenase: Ssed_2349; alcohol dehydrogenase: Ssed_1258, Ssed_4231.
trans-3-Chloro-2-propene-1-ol <=> trans-1,3-Dichloropropene. trans-1,3-Dichloropropene + H2O <=> trans-3-Chloro-2-propene-1-ol + Hydrochloric acid (R05367, EC 3.8.1.5). Catalysed by haloalkane dehalogenase: Ssed_1777.
cis-3-Chloroallyl aldehyde <=> cis-3-Chloro-2-propene-1-ol. cis-3-Chloro-2-propene-1-ol + NAD+ <=> cis-3-Chloroallyl aldehyde + NADH + H+ (R05234, EC 1.1.1.1). Catalysed by S-(hydroxymethyl)glutathione dehydrogenase / alcohol dehydrogenase: Ssed_4227; acetaldehyde dehydrogenase / alcohol dehydrogenase: Ssed_2349; alcohol dehydrogenase: Ssed_1258, Ssed_4231.
cis-3-Chloro-2-propene-1-ol <=> cis-1,3-Dichloropropene. cis-1,3-Dichloropropene + H2O <=> cis-3-Chloro-2-propene-1-ol + Hydrochloric acid (R05368, EC 3.8.1.5). Catalysed by haloalkane dehalogenase: Ssed_1777.
2-Chloroethanol <=> 1,2-Dichloroethane. 1,2-Dichloroethane + H2O <=> 2-Chloroethanol + Hydrochloric acid (R05284, EC 3.8.1.5). Catalysed by haloalkane dehalogenase: Ssed_1777.
cis-2-Chloro-4-carboxymethylenebut-2-en-1,4-olide <=> 2-Chloromaleylacetate. cis-2-Chloro-4-carboxymethylenebut-2-en-1,4-olide + H2O <=> 2-Chloromaleylacetate (R05511, EC 3.1.1.45). Catalysed by carboxymethylenebutenolidase: Ssed_0826.
Tetrachloroethene <=> Trichloroethene. Tetrachloroethene + 2 H+ <=> Trichloroethene + Hydrochloric acid (R05499, EC 1.21.99.5). Catalysed by tetrachloroethene reductive dehalogenase: Ssed_1729, Ssed_2100, Ssed_3769.
Trichloroethene <=> trans-1,2-Dichloroethene. Trichloroethene + 2 H+ <=> trans-1,2-Dichloroethene + Hydrochloric acid (R05500, EC 1.21.99.5). Catalysed by tetrachloroethene reductive dehalogenase: Ssed_1729, Ssed_2100, Ssed_3769.
Trichloroethene <=> cis-1,2-Dichloroethene. Trichloroethene + 2 H+ <=> cis-1,2-Dichloroethene + Hydrochloric acid (R05501, EC 1.21.99.5). Catalysed by tetrachloroethene reductive dehalogenase: Ssed_1729, Ssed_2100, Ssed_3769.
Reduced riboflavin <=> Riboflavin. Reduced riboflavin + NADP+ <=> Riboflavin + NADPH + H+ (R05707, EC 1.5.1.41). Catalysed by NAD(P)H-flavin reductase: Ssed_0504.
L-Allothreonine <=> Glycine. L-Allothreonine <=> Glycine + Acetaldehyde (R06171, EC 4.1.2.48). Catalysed by threonine aldolase: Ssed_1247.
1-(1-Alkenyl)-sn-glycero-3-phosphoethanolamine <=> O-1-Alk-1-enyl-2-acyl-sn-glycero-3-phosphoethanolamine. O-1-Alk-1-enyl-2-acyl-sn-glycero-3-phosphoethanolamine + H2O <=> 1-(1-Alkenyl)-sn-glycero-3-phosphoethanolamine + Carboxylate (R07379, EC 3.1.1.4). Catalysed by phospholipase A1/A2: Ssed_0681.
4-Fluoromuconolactone <=> 2-Maleylacetate. 4-Fluoromuconolactone + H2O <=> 2-Maleylacetate + Hydrofluoric acid (R08121, EC 3.1.1.45). Catalysed by carboxymethylenebutenolidase: Ssed_0826.
Reduced riboflavin <=> Riboflavin. Reduced riboflavin + NAD+ <=> Riboflavin + NADH + H+ (R09750, EC 1.5.1.41). Catalysed by NAD(P)H-flavin reductase: Ssed_0504.
(S)-2-Aminobutanoate <=> 2-Oxobutanoate. (S)-2-Aminobutanoate + 2-Oxoglutarate <=> 2-Oxobutanoate + L-Glutamate (R10991, EC 2.6.1.42). Catalysed by branched-chain amino acid aminotransferase: Ssed_4163, Ssed_4176.
(S)-2-Aminobutanoate <=> gamma-L-Glutamyl-L-2-aminobutyrate. ATP + L-Glutamate + (S)-2-Aminobutanoate <=> ADP + Orthophosphate + gamma-L-Glutamyl-L-2-aminobutyrate (R10993, EC 6.3.2.2). Catalysed by glutamate---cysteine ligase: Ssed_1329.
gamma-L-Glutamyl-L-2-aminobutyrate <=> Ophthalmate. ATP + gamma-L-Glutamyl-L-2-aminobutyrate + Glycine <=> ADP + Orthophosphate + Ophthalmate (R10994, EC 6.3.2.3). Catalysed by glutathione synthase: Ssed_3973; glutathione synthase: Ssed_3597.
H. pylori KDO2-lipid IVA <=> Stearoyl-KDO2-lipid IVA. Octadecanoyl-[acyl-carrier protein] + H. pylori KDO2-lipid IVA <=> Stearoyl-KDO2-lipid IVA + Acyl-carrier protein (R12193, EC 2.3.1.-). Catalysed by Kdo2-lipid IVA lauroyltransferase/acyltransferase: Ssed_3813.
Acyl-[acyl-carrier protein] <=> Acyl phosphate. Acyl-[acyl-carrier protein] + Orthophosphate <=> Acyl phosphate + Acyl-carrier protein (R12240, EC 2.3.1.274). Catalysed by phosphate acyltransferase: Ssed_2627.
Acyl-[acyl-carrier protein] + Malonyl-[acyl-carrier protein] <=> 3-Oxoacyl-[acyl-carrier protein] + CO2 + Acyl-carrier protein (R02768, EC 2.3.1.179, 2.3.1.41). Catalysed by 3-oxoacyl-[acyl-carrier-protein] synthase I: Ssed_0313, Ssed_1644; 3-oxoacyl-[acyl-carrier-protein] synthase II: Ssed_0310, Ssed_2622.
1,3,4,6-Tetrachloro-1,4-cyclohexadiene + H2O <=> 2,4,5-Trichloro-2,5-cyclohexadiene-1-ol + Hydrochloric acid (R05369, EC 3.8.1.5). Catalysed by haloalkane dehalogenase: Ssed_1777.
2,4,5-Trichloro-2,5-cyclohexadiene-1-ol + H2O <=> 2,5-Dichloro-2,5-cyclohexadiene-1,4-diol + Hydrochloric acid (R05370, EC 3.8.1.5). Catalysed by haloalkane dehalogenase: Ssed_1777.

[Other genes on the map]
Ssed_2211: cytochrome c oxidase, cbb3-type, subunit I [K00404; EC 7.1.1.9]
Ssed_2212: cytochrome c oxidase, cbb3-type, subunit II [K00405]
Ssed_2214: cytochrome c oxidase, cbb3-type, subunit III [K00406]
Ssed_2213: Cbb3-type cytochrome oxidase component [K00407]
Ssed_0801: Ubiquinol--cytochrome-c reductase [K00411; EC 7.1.1.8]
Ssed_0802: cytochrome b/b6, N-terminal domain [K00412]
Ssed_0803: cytochrome c1 [K00413]
Ssed_3116: cyd operon protein YbgT [K00424; EC 7.1.1.7]
Ssed_4340: Stearoyl-CoA 9-desaturase [K00507; EC 1.14.19.1]
Ssed_4492: ATP synthase F0, A subunit [K02108]
Ssed_4490: ATP synthase F0, B subunit [K02109]
Ssed_4491: ATP synthase F0, C subunit [K02110]
Ssed_4488: H(+)-transporting two-sector ATPase [K02111; EC 7.1.2.2, 7.2.2.1]
Ssed_4486: ATP synthase F1, beta subunit [K02112; EC 7.1.2.2, 7.2.2.1]
Ssed_4489: H(+)-transporting two-sector ATPase [K02113]
Ssed_4485: ATP synthase F1, epsilon subunit [K02114]
Ssed_4487: H(+)-transporting two-sector ATPase [K02115]
Ssed_0196: cytochrome c oxidase assembly protein CtaG/Cox11 [K02258]
Ssed_0197: Cytochrome-c oxidase [K02274; EC 7.1.1.9]
Ssed_0198: Cytochrome-c oxidase [K02275; EC 7.1.1.9]
Ssed_0195: cytochrome c oxidase, subunit III [K02276; EC 7.1.1.9]
Ssed_0844: glucosamine-6-phosphate isomerase [K02564; EC 3.5.99.6]
Ssed_3359: trimethylamine-N-oxide reductase C-type cytochrome TorC [K03532]
Ssed_3361: cytoplasmic chaperone TorD family protein [K03533]
Ssed_0404: Peptidoglycan glycosyltransferase [K03587; EC 3.4.16.4]
Ssed_1253: NADH dehydrogenase [K03885; EC 1.6.5.9]
Ssed_4234: NADH dehydrogenase [K03885; EC 1.6.5.9]
Ssed_3894: Peptidoglycan glycosyltransferase [K05365; EC 2.4.99.28, 3.4.16.4]
Ssed_4271: Peptidoglycan glycosyltransferase [K05366; EC 2.4.99.28, 3.4.16.4]
Ssed_3485: Peptidoglycan glycosyltransferase [K05515; EC 3.4.16.4]
Ssed_3489: Serine-type D-Ala-D-Ala carboxypeptidase [K07258; EC 3.4.16.4]
Ssed_2291: Serine-type D-Ala-D-Ala carboxypeptidase [K07259; EC 3.4.16.4, 3.4.21.-]
Ssed_3349: conserved hypothetical protein [K24843]

[Modules complete in this genome]
Valine/isoleucine biosynthesis, pyruvate => valine / 2-oxobutanoate => isoleucine (M00019)
Serine biosynthesis, glycerate-3P => serine (M00020)
Cysteine biosynthesis, serine => cysteine (M00021)
Shikimate pathway, phosphoenolpyruvate + erythrose-4P => chorismate (M00022)
Tryptophan biosynthesis, chorismate => tryptophan (M00023)
Phenylalanine biosynthesis, chorismate => phenylpyruvate => phenylalanine (M00024)
Tyrosine biosynthesis, chorismate => HPP => tyrosine (M00025)
Riboflavin biosynthesis, plants and bacteria, GTP => riboflavin/FMN/FAD (M00125)
Tetrahydrofolate biosynthesis, GTP => THF (M00126)
Histidine biosynthesis, PRPP => histidine (M00026)
Ornithine biosynthesis, glutamate => ornithine (M00028)
Thiamine biosynthesis, prokaryotes, AIR (+ DXP/tyrosine) => TMP/TPP (M00127)
Adenine ribonucleotide biosynthesis, IMP => ADP,ATP (M00049)
Guanine ribonucleotide biosynthesis, IMP => GDP,GTP (M00050)
Pyrimidine ribonucleotide biosynthesis, UMP => UDP/UTP,CDP/CTP (M00052)
Cytochrome c oxidase, cbb3-type (M00156)
Deoxyribonucleotide biosynthesis, ADP/GDP/CDP/UDP => dATP/dGTP/dCTP/dUTP (M00053)
Leucine degradation, leucine => acetoacetate + acetyl-CoA (M00036)
beta-Oxidation, acyl-CoA synthesis (M00086)
Polyamine biosynthesis, arginine => agmatine => putrescine => spermidine (M00133)
KDO2-lipid A biosynthesis, Raetz pathway, LpxL-LpxM type (M00060)
CMP-KDO biosynthesis, ribulose-5P => CMP-KDO (M00063)
C1-unit interconversion, prokaryotes (M00140)
Cytochrome bd ubiquinol oxidase (M00153)
Histidine degradation, histidine => N-formiminoglutamate => glutamate (M00045)
Succinate dehydrogenase, prokaryotes (M00149)
Citrate cycle, first carbon oxidation, oxaloacetate => 2-oxoglutarate (M00010)
Citrate cycle, second carbon oxidation, 2-oxoglutarate => oxaloacetate (M00011)
Glyoxylate cycle (M00012)
Glycolysis, core module involving three-carbon compounds (M00002)
Gluconeogenesis, oxaloacetate => fructose-6P (M00003)
Pentose phosphate pathway (Pentose phosphate cycle) (M00004)
PRPP biosynthesis, ribose-5P => PRPP (M00005)
Pentose phosphate pathway, oxidative phase, glucose-6P => ribulose-5P (M00006)
NAD biosynthesis, aspartate => quinolinate => NAD (M00115)
Menaquinone biosynthesis, chorismate (+ polyprenyl-PP) => menaquinol (M00116)
Ubiquinone biosynthesis, prokaryotes, chorismate (+ polyprenyl-PP) => ubiquinol (M00117)
Glutathione biosynthesis, glutamate => glutathione (M00118)
Pentose phosphate pathway, non-oxidative phase, fructose-6P => ribose-5P (M00007)
Entner-Doudoroff pathway, glucose-6P => glyceraldehyde-3P + pyruvate (M00008)
Citrate cycle (TCA cycle, Krebs cycle) (M00009)
Proline biosynthesis, glutamate => proline (M00015)
Lysine biosynthesis, succinyl-DAP pathway, aspartate => lysine (M00016)
Methionine biosynthesis, aspartate => homoserine => methionine (M00017)
Threonine biosynthesis, aspartate => homoserine => threonine (M00018)
Coenzyme A biosynthesis, pantothenate => CoA (M00120)
Heme biosynthesis, plants and bacteria, glutamate => heme (M00121)
Cobalamin biosynthesis, cobyrinate a,c-diamide => cobalamin (M00122)
Biotin biosynthesis, pimeloyl-ACP/CoA => biotin (M00123)
Pyridoxal phosphate biosynthesis, erythrose-4P => pyridoxal-P (M00124)
Assimilatory sulfate reduction, sulfate => H2S (M00176)
Cytochrome bc1 complex respiratory unit (M00151)
Cytochrome c oxidase, prokaryotes (M00155)
Betaine biosynthesis, choline => betaine (M00555)
Glycine cleavage system (M00621)
Galactose degradation, Leloir pathway, galactose => alpha-D-glucose-1P (M00632)
Und-P-alpha-L-Ara4N biosynthesis, UDP-Glc => UDP-L-Ara4FN => Und-P-alpha-L-Ara4N (M00761)
UDP-Gal biosynthesis, Gal => UDP-Gal (M00554)
Dissimilatory nitrate reduction, nitrate => ammonia (M00530)
Isoleucine biosynthesis, threonine => 2-oxobutanoate => isoleucine (M00570)
F-type ATPase, prokaryotes and chloroplasts (M00157)
Phosphate acetyltransferase-acetate kinase pathway, acetyl-CoA => acetate (M00579)
Leucine biosynthesis, 2-oxoisovalerate => 2-oxoisocaproate (M00432)
Fatty acid biosynthesis, elongation (M00083)
CAM (Crassulacean acid metabolism), dark (M00168)
Pyruvate oxidation, pyruvate => acetyl-CoA (M00307)
beta-Oxidation (M00087)
Phosphatidylethanolamine (PE) biosynthesis, PA => PS => PE (M00093)
dTDP-L-Rha biosynthesis, Glc-1P => dTDP-L-Rha (M00793)
Lipoic acid biosynthesis, plants and bacteria, octanoyl-ACP => dihydrolipoyl-E2/H (M00881)
Molybdenum cofactor biosynthesis, GTP => molybdenum cofactor (M00880)
Pyrimidine deoxyribonucleotide biosynthesis, UDP => dTTP (M00938)
Hydroxyproline degradation, trans-4-hydroxy-L-proline => 2-oxoglutarate (M00948)
Proline degradation, proline => glutamate (M00970)
UDP-GlcNAc biosynthesis, prokaryotes, Fru-6P => UDP-GlcNAc (M00909)
Ubiquinone biosynthesis, O2-independent, prokaryotes, chorismate (+ polyprenyl-PP) => ubiquinol (M00989)
UDP-MurNAc biosynthesis, Fru-6P => UDP-MurNAc (M00995)
UDP-ManNAc3NAcA biosynthesis, UDP-GlcNAc => UDP-ManNAc3NAcA (M01035)
UDP-MurNAc biosynthesis, anhMurNAc => UDP-MurNAc (M00996)
Methylcitrate cycle (M00982)

[Related pathways]
Glycolysis / Gluconeogenesis; Citrate cycle (TCA cycle); Pentose phosphate pathway; Pentose and glucuronate interconversions; Fructose and mannose metabolism; Galactose metabolism; Ascorbate and aldarate metabolism; Fatty acid biosynthesis; Fatty acid degradation; Ubiquinone and other terpenoid-quinone biosynthesis; Oxidative phosphorylation; Arginine biosynthesis; Purine metabolism; Pyrimidine metabolism; Alanine, aspartate and glutamate metabolism; Glycine, serine and threonine metabolism; Monobactam biosynthesis; Cysteine and methionine metabolism; Valine, leucine and isoleucine degradation; Valine, leucine and isoleucine biosynthesis; Lysine biosynthesis; Lysine degradation; Arginine and proline metabolism; Carbapenem biosynthesis; Histidine metabolism; Tyrosine metabolism; Phenylalanine metabolism; Chlorocyclohexane and chlorobenzene degradation; Benzoate degradation; Fluorobenzoate degradation; Tryptophan metabolism; Phenylalanine, tyrosine and tryptophan biosynthesis; Novobiocin biosynthesis; beta-Alanine metabolism; Taurine and hypotaurine metabolism; Selenocompound metabolism; Cyanoamino acid metabolism; D-Amino acid metabolism; Glutathione metabolism; Starch and sucrose metabolism; Other glycan degradation; Amino sugar and nucleotide sugar metabolism; Streptomycin biosynthesis; Polyketide sugar unit biosynthesis; Acarbose and validamycin biosynthesis; Lipopolysaccharide biosynthesis; O-Antigen nucleotide sugar biosynthesis; O-Antigen repeat unit biosynthesis; Exopolysaccharide biosynthesis; Peptidoglycan biosynthesis; Teichoic acid biosynthesis; Glycerolipid metabolism; Inositol phosphate metabolism; Glycerophospholipid metabolism; Ether lipid metabolism; Arachidonic acid metabolism; alpha-Linolenic acid metabolism; Sphingolipid metabolism; Pyruvate metabolism; Toluene degradation; Chloroalkane and chloroalkene degradation; Naphthalene degradation; Aminobenzoate degradation; Glyoxylate and dicarboxylate metabolism; Nitrotoluene degradation; Propanoate metabolism; Styrene degradation; Butanoate metabolism; C5-Branched dibasic acid metabolism; One carbon pool by folate; Methane metabolism; Carbon fixation by Calvin cycle; Other carbon fixation pathways; Thiamine metabolism; Riboflavin metabolism; Vitamin B6 metabolism; Nicotinate and nicotinamide metabolism; Pantothenate and CoA biosynthesis; Biotin metabolism; Lipoic acid metabolism; Folate biosynthesis; Porphyrin metabolism; Terpenoid backbone biosynthesis; Limonene degradation; Pinene, camphor and geraniol degradation; Nitrogen metabolism; Sulfur metabolism; Caprolactam degradation; Biosynthesis of various plant secondary metabolites; Biosynthesis of unsaturated fatty acids
